One subsystem of Model Exported from COBRA Toolbox (saranicolesousa/Project), a genome-scale metabolic model of Lactiplantibacillus plantarum WCFS1: 54 reactions and 27 genes.
The model file names no subsystems; reactions are grouped by the subsystem or pathway that their identifiers have in BiGG, VMH, KEGG or MetaCyc, so a group may be only a fragment of its pathway.

reaction | equation | compartment | EC | gene rule | PMID
3 methyl 2 oxopentanoate decarboxylase | S 3 Methyl 2 oxopentanoate + H → 2 Methylbutanal + CO2 | cytosol | 4.1.1.72 | - | -
2 methylbutanol dehydrogenase | 2 Methylbutanal + H + Nicotinamide adenine dinucleotide reduced ⇌ 2 methylbutanol + Nicotinamide adenine dinucleotide | cytosol | 1.1.1.1 | - | -
2 methylbutanal dehydrogenase acid forming | 2 Methylbutanal + H2O + Nicotinamide adenine dinucleotide ⇌ 2 methyl butanoic acid + 2 H + Nicotinamide adenine dinucleotide reduced | cytosol | - | - | -
3 deoxy D arabino heptulosonate 7 phosphate synthetase | D Erythrose 4 phosphate + H2O + Phosphoenolpyruvate → 2 Dehydro 3 deoxy D arabino heptonate 7 phosphate + Phosphate | cytosol | 2.5.1.54 | COBRAProtein43 | -
3 dehydroquinate synthase | 2 Dehydro 3 deoxy D arabino heptonate 7 phosphate → 3 Dehydroquinate + Phosphate | cytosol | 4.2.3.4 | COBRAProtein437 | -
ribosylhomocysteinase | H2O + S Ribosyl L homocysteine → L Homocysteine + D Ribose | cytosol | 4.4.1.21 | - | - Closed in the default model.
O Acetyl L homoserine acetate lyase adding methanethiol | O Acetyl L homoserine + Hydrogen sulfide ⇌ Acetate + H + L Homocysteine | cytosol | 2.5.1.49 | COBRAProtein598 | -
histidehistamine antiporter | L Histidine [cytosol] + Histamine [extra_organism] ⇌ L Histidine [extra_organism] + Histamine [cytosol] | several | - | - | -
hydroxyphenylpyruvate reductase | 3 4 Hydroxyphenyl pyruvate + H + Nicotinamide adenine dinucleotide reduced ⇌ R 3 4 Hydroxyphenyl lactate + Nicotinamide adenine dinucleotide | cytosol | - | - | -
shikimate kinase | ATP + Shikimate → ADP + H + Shikimate 5 phosphate | cytosol | 2.7.1.71 | COBRAProtein145 | -
glutamyl tRNA Gln L glutamine amido ligase ADP forming | ATP + L Glutamine + L Glutamyl tRNA Glu + H2O ⇌ ADP + L Glutaminyl tRNA Gln + L Glutamate + H + Phosphate | cytosol | - | COBRAProtein173 and COBRAProtein174 and COBRAProtein172 | -
acetyldiaminopimelate transaminase | 2 Oxoglutarate + N6 Acetyl LL 2 6 diaminoheptanedioate + H ⇌ N Acetyl L 2 amino 6 oxopimelate + L Glutamate | cytosol | - | - | -
glutamate 5 kinase | ATP + L Glutamate → ADP + L Glutamate 5 phosphate | cytosol | 2.7.2.11 | COBRAProtein167 | -
aspartate transaminase | 2 Oxoglutarate + L Cysteine + H ⇌ L Glutamate + Mercaptopyruvate | cytosol | - | COBRAProtein128 | -
aspartate transaminase | 4 Hydroxy L glutamate + 2 Oxoglutarate ⇌ D 4 Hydroxy 2 oxoglutarate + L Glutamate | cytosol | - | COBRAProtein128 | -
methionine transaminase | 4 Methylthio 2 oxobutanoate + L Glutamate ⇌ 2 Oxoglutarate + H + L Methionine | cytosol | 2.6.1.5, 2.6.1.57 | - | -
L alanine transaminase | 2 Oxoglutarate + L Alanine ⇌ L Glutamate + Pyruvate | cytosol | 2.6.1.2 | - | -
histidine transaminase | 2 Oxoglutarate + L Histidine ⇌ L Glutamate + Imidazole pyruvate | cytosol | - | - | -
imidazole dehydrogenase | H + Imidazole pyruvate + Nicotinamide adenine dinucleotide reduced ⇌ imidazole lactate + Nicotinamide adenine dinucleotide | cytosol | - | - | -
imidazole lactate transport H symport | H [cytosol] + imidazole lactate [cytosol] ⇌ H [extra_organism] + imidazole lactate [extra_organism] | several | - | - | -
3 methyl 2 oxobutanoate decarboxylase | 3 Methyl 2 oxobutanoate + H → 2 methylpropanal + CO2 | cytosol | 4.1.1.72 | - | -
2 methylpropanol dehydrogenase | 2 methylpropanal + H + Nicotinamide adenine dinucleotide reduced ⇌ 2 methylpropanol + Nicotinamide adenine dinucleotide | cytosol | 1.1.1.1 | - | -
2 methylpropanal dehydrogenase acid forming | 2 methylpropanal + H2O + Nicotinamide adenine dinucleotide ⇌ 2 methylpropanoic acid + 2 H + Nicotinamide adenine dinucleotide reduced | cytosol | - | - | -
tyrosine phenol lyase | H2O + L Tyrosine → Ammonium + Phenol + Pyruvate | cytosol | - | - | -
histidine decarboxylase | H + L Histidine → CO2 + Histamine | cytosol | 4.1.1.22, 4.1.1.28 | - | -
Aspartyl tRNA synthetase | L Aspartate + ATP + tRNA Asp → AMP + L Aspartyl tRNA Asp + H + Diphosphate | cytosol | - | COBRAProtein326 | -
nh4 Dissociation extracellular | Ammonium ⇌ H + Ammonia | extra_organism | - | - | -
chorismate mutase | Chorismate → Prephenate | cytosol | 5.4.99.5 | COBRAProtein43 | -
Tryptophanyl tRNA synthetase | ATP + tRNA Trp + L Tryptophan → AMP + H + Diphosphate + L Tryptophanyl tRNA Trp | cytosol | - | COBRAProtein65 | -
threonine synthase | H2O + O Phospho L homoserine → Phosphate + L Threonine | cytosol | 4.2.3.1 | COBRAProtein460 | -
L threonine deaminase | L Threonine → 2 Oxobutanoate + Ammonium | cytosol | 4.3.1.19 | - | -
Threonyl tRNA synthetase | ATP + L Threonine + tRNA Thr → AMP + H + Diphosphate + L Threonyl tRNA Thr | cytosol | - | COBRAProtein696 | -
1 pyrroline 5 carboxylate dehydrogenase | 1 Pyrroline 5 carboxylate + 2 H2O + Nicotinamide adenine dinucleotide → L Glutamate + H + Nicotinamide adenine dinucleotide reduced | cytosol | 1.2.1.88, 1.5.1.12 | - | -
Leucyl tRNA synthetase | ATP + L Leucine + tRNA Leu → AMP + H + L Leucyl tRNA Leu + Diphosphate | cytosol | - | COBRAProtein488 | -
phenyl lactate dehydrogenase | Nicotinamide adenine dinucleotide + Phenyl lactate ⇌ H + Nicotinamide adenine dinucleotide reduced + Phenylpyruvate | cytosol | - | - | -
phenylpyruvate oxidation chemical | O2 + Phenylpyruvate → Benzaldehyde + H + Oxalate | cytosol | - | - | -
Phenylpyruvate decarboxylase | H + Phenylpyruvate → CO2 + Phenylacetaldehyde | cytosol | 4.1.1.-, 4.1.1.43, 4.1.4.3 | - | -
4 methylthio 2 oxobutyrate decarboxylase | 4 Methylthio 2 oxobutanoate → CO2 + Methional | cytosol | - | - | -
nh4 Dissociation | H + Ammonia ⇌ Ammonium | cytosol | - | - | -
anthranilate synthase | Chorismate + L Glutamine → Anthranilate + L Glutamate + H + Pyruvate | cytosol | 4.1.3.27 | COBRAProtein596 and COBRAProtein597 | -
anthranilate phosphoribosyltransferase | Anthranilate + 5 Phospho alpha D ribose 1 diphosphate → Diphosphate + N 5 Phospho D ribosyl anthranilate | cytosol | 2.4.2.18 | COBRAProtein376 | -
phosphoribosylanthranilate isomerase | N 5 Phospho D ribosyl anthranilate ⇌ 1 2 Carboxyphenylamino 1 deoxy D ribulose 5 phosphate | cytosol | 5.3.1.24 | COBRAProtein321 | -
indole 3 glycerol phosphate synthase | 1 2 Carboxyphenylamino 1 deoxy D ribulose 5 phosphate + H → C 3 Indolyl glycerol 3 phosphate + CO2 + H2O | cytosol | 4.1.1.48 | COBRAProtein285 | -
phenyl lactate diffusion | Phenyl lactate [cytosol] → Phenyl lactate [extra_organism] | several | - | - | -
Imidazole glycerol 3 phosphate synthase | L Glutamine + 5 5 phospho 1 deoxyribulos 1 ylamino methylideneamino 1 5 phosphoribosyl imidazole 4 carboxamide → 5 Amino 1 5 Phospho D ribosyl imidazole 4 carboxamide + D erythro 1 Imidazol 4 yl glycerol 3 phosphate + L Glutamate + 2 H | cytosol | 2.4.2.-, 4.1.3.- | COBRAProtein652 and COBRAProtein653 | -
imidazoleglycerol phosphate dehydratase | D erythro 1 Imidazol 4 yl glycerol 3 phosphate + H → H2O + 3 Imidazol 4 yl 2 oxopropyl phosphate | cytosol | 4.2.1.19 | COBRAProtein164 | -
Tyrosyl tRNA synthetase | ATP + tRNA Tyr + L Tyrosine → AMP + H + Diphosphate + L Tyrosyl tRNA Tyr | cytosol | - | COBRAProtein655 | -
Valyl tRNA synthetase | ATP + tRNA Val + L Valine → AMP + H + Diphosphate + L Valyl tRNA Val | cytosol | - | COBRAProtein665 | -
indolelactate dehydrogenase | 2 H + Indolepyruvate + Nicotinamide adenine dinucleotide reduced ⇌ Indolelactate + Nicotinamide adenine dinucleotide | cytosol | - | - | -
indolelactate diffusion | Indolelactate [cytosol] → Indolelactate [extra_organism] | several | - | - | -
L 2 hydroxyisocaproate dehydrogenase | 4 Methyl 2 oxopentanoate + H + Nicotinamide adenine dinucleotide reduced ⇌ L 2 hydroxyisocaproate + Nicotinamide adenine dinucleotide | cytosol | - | COBRAProtein709 or COBRAProtein707 or COBRAProtein708 | -
4 methyl 2 oxopentanoate decarboxylase | 4 Methyl 2 oxopentanoate + H → 3 methylbutanal + CO2 | cytosol | 4.1.1.1 | - | -
3 methylbutanol dehydrogenase | 3 methylbutanal + H + Nicotinamide adenine dinucleotide reduced ⇌ 3 methylbutanol + Nicotinamide adenine dinucleotide | cytosol | 1.1.1.1, 1.1.1.265 | - | -
3 methylbutanal dehydrogenase acid forming | 3 methylbutanal + H2O + Nicotinamide adenine dinucleotide ⇌ 3 methylbutanoic acid + 2 H + Nicotinamide adenine dinucleotide reduced | cytosol | - | - | -

Genes: COBRAProtein43, COBRAProtein145, COBRAProtein167, COBRAProtein128, COBRAProtein173, COBRAProtein174, COBRAProtein172, COBRAProtein285, COBRAProtein326, COBRAProtein376, COBRAProtein437, COBRAProtein65, COBRAProtein460, COBRAProtein488, COBRAProtein164, COBRAProtein596, COBRAProtein597, COBRAProtein598, COBRAProtein652, COBRAProtein653, COBRAProtein655, COBRAProtein321, COBRAProtein665, COBRAProtein696, COBRAProtein709, COBRAProtein707, COBRAProtein708

Subsystem: Amino Acid Metabolism